gapfilled_cpd00001_c0 (C-CoMP-STC/GEM-mit1002): Biotin metabolism
Organism: an organism or community that the file does not name
7 reactions and 5 genes.
The model file names no subsystems; reactions are grouped by the subsystem or pathway that their identifiers have in BiGG, VMH, KEGG or MetaCyc, so a group may be only a fragment of its pathway.

reaction | equation | compartment | EC | gene rule | PMID
Biotin:CoA ligase (AMP-forming) | ATP + BIOT → PPi + Biotinyl-5-AMP | cytosol | 6.2.1.11, 6.3.4.10, 6.3.4.11 | 3423 | -
Biotinyl-5'-AMP:apo-[carboxylase] ligase (AMP-forming) | Biotinyl-5-AMP + Apo-[carboxylase] ⇌ AMP + H+ + Holo-[carboxylase] | cytosol | 6.3.4.10, 6.3.4.11, 6.3.4.15 | 3423 | -
6-Carboxyhexanoyl-CoA:L-alanine C-carboxyhexanoyltransferase (decarboxylating) | L-Alanine + H+ + Pimeloyl-CoA → CoA + CO2 + 8-Amino-7-oxononanoate | cytosol | 2.3.1.47 | 1336 | -
S-Adenosyl-L-methionine:8-amino-7-oxononanoate aminotransferase | S-Adenosyl-L-methionine + 8-Amino-7-oxononanoate ⇌ 7-8-Diaminononanoate + S-Adenosyl-4-methylthio-2-oxobutanoate | cytosol | 2.6.1.62 | 1334 | -
7,8-Diaminononanoate:carbon-dioxide cyclo-ligase | ATP + CO2 + 7-8-Diaminononanoate → ADP + Phosphate + 3 H+ + Dethiobiotin | cytosol | 6.3.3.3 | 1338 | -
pimelyl-[acyl-carrier protein] methyl ester hydrolase | H2O + O-[S-(6-methoxycarbonylhexanoyl)pantetheine-4'-phosphoryl]-L-serine(1-) residue ⇌ Methanol + 7-Hydroxy-7-oxoheptanoyl-[acyl-carrier protein] | cytosol | 3.1.1.85 | 3895 | -
RXN-11484 | L-Alanine + H+ + 7-Hydroxy-7-oxoheptanoyl-[acyl-carrier protein] → CO2 + 8-Amino-7-oxononanoate + ACP | cytosol | 2.3.1.47 | 1336 | -